One subsystem of KBase model GCF_000219805.1, a genome-scale metabolic model of Weissella koreensis KACC 15510: 4 reactions and 1 gene.
The model file names no subsystems; reactions are grouped by the subsystem or pathway that their identifiers have in BiGG, VMH, KEGG or MetaCyc, so a group may be only a fragment of its pathway.

1. (R)-Glycerate:NAD+ oxidoreductase, EC 1.1.1.60
   NAD + Glycerate <-> NADH + H+ + Tartronate semialdehyde  (cytosol)
   Genes: WKK_RS01645
   KEGG R01745

2. (R)-Glycerate:NADP+ oxidoreductase, EC 1.1.1.60
   NADP + Glycerate <-> NADPH + H+ + Tartronate semialdehyde  (cytosol)
   Genes: WKK_RS01645
   KEGG R01747

3. glyoxylate carboxy-lyase (dimerizing; tartronate-semialdehyde-forming), EC 4.1.1.47
   CO2 + Tartronate semialdehyde -> 2 Glyoxalate + H+  (cytosol)
   KEGG R00013

4. glycine synthase, EC 1.4.4.2, 1.8.1.4, 2.1.2.10
   NADH + CO2 + NH3 + 5-10-Methylenetetrahydrofolate -> NAD + Glycine + Tetrahydrofolate  (cytosol)
   KEGG R01221

Subsystem: Glyoxylate and dicarboxylate metabolism